# Starch and sucrose metabolism - Salmonella enterica subsp. enterica serovar Gallinarum 287/91
KEGG pathway seg00500
Organism: Salmonella enterica subsp. enterica serovar Gallinarum 287/91 (Prokaryotes > Bacteria > Enterobacteria > Salmonella)
Derived from the reference map by orthology, which does not show that the pathway is active here.
Class: Metabolism > Carbohydrate metabolism

## Glycogen degradation, glycogen => glucose-6P (module M00855, complete in this genome)
1. Starch => D-Glucose 1-phosphate. Starch + Orthophosphate <=> Amylose + D-Glucose 1-phosphate (R02111, EC 2.4.1.1). Catalysed by glycogen phosphorylase: glgP (SG3905), malP (SG3924); 4-alpha-glucanotransferase: malQ (SG3925); glycogen debranching enzyme: glgX (SG3900).
2. D-Glucose 1-phosphate <=> D-Glucose 6-phosphate (R08639, EC 5.4.2.2). Catalysed by phosphoglucomutase: pgm (SG0695).

## Further reactions
- Starch => Maltodextrin. Starch + n H2O <=> (n+1) Maltodextrin (R11261, EC 3.2.1.68). Catalysed by isoamylase: SG1570.
- 1-alpha-D-[(1->4)-alpha-D-Glucosyl](n-1)-alpha-D-glucopyranoside => alpha,alpha-Trehalose. 1-alpha-D-[(1->4)-alpha-D-Glucosyl](n-1)-alpha-D-glucopyranoside + H2O <=> alpha,alpha-Trehalose + Maltodextrin (R11256, EC 3.2.1.141). Catalysed by maltooligosyltrehalose trehalohydrolase: SG1567.
- D-Glucose 1-phosphate => UDP-glucose. UTP + D-Glucose 1-phosphate <=> Diphosphate + UDP-glucose (R00289, EC 2.7.7.9). Catalysed by UTP--glucose-1-phosphate uridylyltransferase: galF (SG2129), galU (SG1364).
- D-Glucose 1-phosphate => CDP-glucose. CTP + D-Glucose 1-phosphate <=> Diphosphate + CDP-glucose (R00956, EC 2.7.7.33). Catalysed by glucose-1-phosphate cytidylyltransferase: rfbF (SG2123).
- D-Glucose => D-Glucose 6-phosphate. ATP + D-Glucose <=> ADP + D-Glucose 6-phosphate (R00299, EC 2.7.1.2). Catalysed by glucokinase: glk (SG2439).
- alpha,alpha-Trehalose => D-Glucose. alpha,alpha-Trehalose + H2O <=> 2 D-Glucose (R00010, EC 3.2.1.28). Catalysed by alpha,alpha-trehalase: treA (SG1320), treF (SG3834).
- D-Glucose 6-phosphate <=> D-Fructose 6-phosphate (R00771, EC 5.3.1.9). Catalysed by glucose-6-phosphate isomerase: pgi (SG4063).
- UDP-glucose + D-Glucose 6-phosphate => alpha,alpha'-Trehalose 6-phosphate. UDP-glucose + alpha-D-Glucose 6-phosphate <=> UDP + alpha,alpha'-Trehalose 6-phosphate (R02737, EC 2.4.1.15). Catalysed by trehalose 6-phosphate synthase: otsA (SG1124).
- alpha,alpha'-Trehalose 6-phosphate => alpha,alpha-Trehalose. alpha,alpha'-Trehalose 6-phosphate + H2O <=> alpha,alpha-Trehalose + Orthophosphate (R02778, EC 3.1.3.12). Catalysed by trehalose 6-phosphate phosphatase: otsB (SG1123).
- alpha,alpha-Trehalose => alpha,alpha'-Trehalose 6-phosphate. alpha,alpha-Trehalose + Protein N(pi)-phospho-L-histidine <=> alpha,alpha'-Trehalose 6-phosphate + Protein histidine (R02780, EC 2.7.1.201). Catalysed by sugar PTS system EIIA component: crr (SG2465); trehalose PTS system EIIBC or EIIBCA component: treB (SG4280).
- Cellobiose => D-Glucose. Cellobiose + H2O <=> 2 D-Glucose (R00306, EC 3.2.1.21). Catalysed by beta-glucosidase: bglX (SG2202).
- Cellobiose => 6-Phospho-beta-D-glucosyl-(1,4)-D-glucose. Protein N(pi)-phospho-L-histidine + Cellobiose <=> Protein histidine + 6-Phospho-beta-D-glucosyl-(1,4)-D-glucose (R11172, EC 2.7.1.205). Catalysed by cellobiose PTS system EIIA component: celC (SG1802); cellobiose PTS system EIIB component: celA (SG1804); cellobiose PTS system EIIC component: celB (SG1803).
- 6-Phospho-beta-D-glucosyl-(1,4)-D-glucose => D-Glucose 6-phosphate + D-Glucose. 6-Phospho-beta-D-glucosyl-(1,4)-D-glucose + H2O <=> D-Glucose + D-Glucose 6-phosphate (R00839, EC 3.2.1.86). Catalysed by 6-phospho-beta-glucosidase: celF (SG1800); 6-phospho-beta-glucosidase: bglA (SG2946), SG3653.
- Cellodextrin => Cellobiose + D-Glucose. Cellodextrin + (n-2) H2O <=> (n-2) D-Glucose + Cellobiose (R02887, EC 3.2.1.21). Catalysed by beta-glucosidase: bglX.
- Starch <=> Dextrin + Maltose (R02112, EC 3.2.1.1). Catalysed by alpha-amylase: amyA (SG1092).
- Maltose => D-Glucose. Maltose + H2O <=> 2 D-Glucose (R00028, EC 3.2.1.20). Catalysed by alpha-glucosidase: malZ (SG0413).
- Maltose => Maltose 6'-phosphate. Protein N(pi)-phospho-L-histidine + Maltose <=> Protein histidine + Maltose 6'-phosphate (R04111, EC 2.7.1.208). Catalysed by sugar PTS system EIIA component: crr.
- Maltose => D-Glucose + Amylose. Amylose + n D-Glucose <=> n Maltose (R05196, EC 2.4.1.25). Catalysed by 4-alpha-glucanotransferase: malQ.
- Maltodextrin => Maltose. Maltodextrin + H2O <=> Maltose (R11262, EC 3.2.1.1). Catalysed by alpha-amylase: amyA.
- Sucrose => D-Glucose + D-Fructose. Sucrose + H2O <=> D-Fructose + D-Glucose (R00801, EC 3.2.1.20). Catalysed by alpha-glucosidase: malZ.
- D-Fructose => D-Fructose 6-phosphate. ATP + D-Fructose <=> ADP + D-Fructose 6-phosphate (R00760, EC 2.7.1.4). Catalysed by fructokinase: yajF (SG0405).
- Sucrose => Sucrose 6-phosphate. Sucrose + Protein N(pi)-phospho-L-histidine <=> Sucrose 6-phosphate + Protein histidine (R00811, EC 2.7.1.211). Catalysed by sucrose PTS system EIIBCA or EIIBC component: putative PTS system IIBC component (SG2607).
- UDP-glucose => Cellulose. UDP-glucose + Cellulose <=> UDP + Cellulose (R02889, EC 2.4.1.12). Catalysed by cellulose synthase (UDP-forming): bcsA (SG3817).
- beta-D-Glucoside => D-Glucose. beta-D-Glucoside + H2O <=> D-Glucose + ROH (R03527, EC 3.2.1.21). Catalysed by beta-glucosidase: bglX.

## Modules complete in this genome
- Glycogen degradation, glycogen => glucose-6P (M00855)
